Glycerophospholipid metabolism in Salmonella enterica subsp enterica serovar Agona str 65 H 72 (part 2 of 2)
Subsystem of AGORA2 Salmonella enterica subsp enterica serovar Agona str 65 H 72, a genome-scale metabolic model of Salmonella enterica subsp enterica serovar Agona str 65 H 72, version 2.01. It holds 206 reactions and 68 genes.

- H+ + Phosphatidylserine (14-methyl-hexadecanoyl, anteiso-C17) -> CO2 + Phosphatidylethanolamine (14-methyl-hexadecanoyl, anteiso-C17) in the cytosol. anteisoheptadecanoyl-phosphatidylserine decarboxylase (EC 4.1.1.65), encoded by SA65_RS22555.
- Glycerol 3-phosphate + H+ + fa1coa,Iso-C14:0 CoA Isotetradecanoyl-CoA -> 1-isotetradecanoyl-sn-glycerol 3-phosphate (12-methyl-tridecanoyl, iso-C14) + CoA in the cytosol. isotetradecanoyl-glycerol-3-phosphate O-acyltransferase (EC 2.3.1.15), encoded by (WP_001272784.1 or SA65_RS22100) or (SA65_RS20350 and SA65_RS11865).
- 1-isotetradecanoyl-sn-glycerol 3-phosphate (12-methyl-tridecanoyl, iso-C14) + fa1coa,Iso-C14:0 CoA Isotetradecanoyl-CoA -> CoA + H+ + 1,2-diisotetradecanoyl-sn-glycerol 3-phosphate (12-methyl-tridecanoyl, iso-C14) in the cytosol. isotetradecanoyl-1-acylglycerol-3-phosphate O-acyltransferase (EC 2.3.1.51), encoded by WP_000965730.1 or SA65_RS25855.
- CTP + H+ + 1,2-diisotetradecanoyl-sn-glycerol 3-phosphate (12-methyl-tridecanoyl, iso-C14) -> CDP-1,2-diisotetradecanoylglycerol (12-methyl-tridecanoyl, iso-C14) + Diphosphate in the cytosol. isotetradecanoyl-phosphatidate cytidylyltransferase (EC 2.7.7.41), encoded by WP_000922422.1 or SA65_RS27270.
- CDP-1,2-diisotetradecanoylglycerol (12-methyl-tridecanoyl, iso-C14) + Glycerol 3-phosphate -> CMP + H+ + Phosphatidylglycerophosphate (12-methyltridecanoyl, iso-C14) in the cytosol. isotetradecanoyl-CDPdiacylglycerolsn-glycerol-3-phosphate 3-phosphatidyltransferase (EC 2.7.8.5), encoded by WP_001160192.1 or SA65_RS13065.
- H2O + Phosphatidylglycerophosphate (12-methyltridecanoyl, iso-C14) -> Phosphatidylglycerol (12-methyltridecanoyl, iso-C14) + phosphate in the cytosol. isotetradecanoyl-Phosphatidylglycerophosphate phosphohydrolase (EC 3.1.3.27), encoded by (WP_000154063.1 or SA65_RS19235) or (SA65_RS15495 or WP_000948651.1).
- CDP-1,2-diisotetradecanoylglycerol (12-methyl-tridecanoyl, iso-C14) + L-serine -> CMP + H+ + Phosphatidylserine (12-methyl-tridecanoyl, iso-C14) in the cytosol. isotetradecanoyl-CDPdiacylglycerol-serine O-phosphatidyltransferase (EC 2.7.8.8), encoded by SA65_RS18445.
- H+ + Phosphatidylserine (12-methyl-tridecanoyl, iso-C14) -> CO2 + Phosphatidylethanolamine (12-methyl-tridecanoyl, iso-C14) in the cytosol. isotetradecanoyl-phosphatidylserine decarboxylase (EC 4.1.1.65), encoded by SA65_RS22555.
- Glycerol 3-phosphate + H+ + fa3coa,Iso-C15:0 CoA Isopentadecanoyl-CoA -> 1-isopentadecanoyl-sn-glycerol 3-phosphate (13-methyl-tetradecanoyl, iso-C15) + CoA in the cytosol. isopentadecanoyl-glycerol-3-phosphate O-acyltransferase (EC 2.3.1.15), encoded by (SA65_RS22100 or WP_001272784.1) or (SA65_RS11865 and SA65_RS20350).
- 1-isopentadecanoyl-sn-glycerol 3-phosphate (13-methyl-tetradecanoyl, iso-C15) + fa3coa,Iso-C15:0 CoA Isopentadecanoyl-CoA -> CoA + H+ + 1,2-diisopentadecanoyl-sn-glycerol 3-phosphate (13-methyl-tetradecanoyl, iso-C15) in the cytosol. isopentadecanoyl-1-acylglycerol-3-phosphate O-acyltransferase (EC 2.3.1.51), encoded by WP_000965730.1 or SA65_RS25855.
- CTP + H+ + 1,2-diisopentadecanoyl-sn-glycerol 3-phosphate (13-methyl-tetradecanoyl, iso-C15) -> CDP-1,2-diisopentadecanoylglycerol (13-methyl-tetradecanoyl, iso-C15) + Diphosphate in the cytosol. isopentadecanoyl-phosphatidate cytidylyltransferase (EC 2.7.7.41), encoded by SA65_RS27270 or WP_000922422.1.
- CDP-1,2-diisopentadecanoylglycerol (13-methyl-tetradecanoyl, iso-C15) + Glycerol 3-phosphate -> CMP + H+ + Phosphatidylglycerophosphate (13-methyltetradecanoyl, iso-C15) in the cytosol. isopentadecanoyl-CDPdiacylglycerolsn-glycerol-3-phosphate 3-phosphatidyltransferase (EC 2.7.8.5), encoded by WP_001160192.1 or SA65_RS13065.
- H2O + Phosphatidylglycerophosphate (13-methyltetradecanoyl, iso-C15) -> Phosphatidylglycerol (13-methyltetradecanoyl, iso-C15) + phosphate in the cytosol. isopentadecanoyl-Phosphatidylglycerophosphate phosphohydrolase (EC 3.1.3.27), encoded by (WP_000154063.1 or SA65_RS19235) or (SA65_RS15495 or WP_000948651.1).
- CDP-1,2-diisopentadecanoylglycerol (13-methyl-tetradecanoyl, iso-C15) + L-serine -> CMP + H+ + Phosphatidylserine (13-methyl-tetradecanoyl, iso-C15) in the cytosol. isopentadecanoyl-CDPdiacylglycerol-serine O-phosphatidyltransferase (EC 2.7.8.8), encoded by SA65_RS18445.
- H+ + Phosphatidylserine (13-methyl-tetradecanoyl, iso-C15) -> CO2 + Phosphatidylethanolamine (13-methyl-tetradecanoyl, iso-C15) in the cytosol. isopentadecanoyl-phosphatidylserine decarboxylase (EC 4.1.1.65), encoded by SA65_RS22555.
- Glycerol 3-phosphate + H+ + fa6coa,Iso-C16:0 CoA Isohexadecanoyl-CoA -> 1-isohexadecanoyl-sn-glycerol 3-phosphate (14-methyl-pentadecanoyl, iso-C16) + CoA in the cytosol. isohexadecanoyl-glycerol-3-phosphate O-acyltransferase (EC 2.3.1.15), encoded by (WP_001272784.1 or SA65_RS22100) or (SA65_RS20350 and SA65_RS11865).
- 1-isohexadecanoyl-sn-glycerol 3-phosphate (14-methyl-pentadecanoyl, iso-C16) + fa6coa,Iso-C16:0 CoA Isohexadecanoyl-CoA -> CoA + H+ + 1,2-diisohexadecanoyl-sn-glycerol 3-phosphate (14-methyl-pentadecanoyl, iso-C16) in the cytosol. isohexadecanoyl-1-acylglycerol-3-phosphate O-acyltransferase (EC 2.3.1.51), encoded by SA65_RS25855 or WP_000965730.1.
- CTP + H+ + 1,2-diisohexadecanoyl-sn-glycerol 3-phosphate (14-methyl-pentadecanoyl, iso-C16) -> CDP-1,2-diisohexadecanoylglycerol (14-methyl-pentadecanoyl, iso-C16) + Diphosphate in the cytosol. isohexadecanoyl-phosphatidate cytidylyltransferase (EC 2.7.7.41), encoded by WP_000922422.1 or SA65_RS27270.
- CDP-1,2-diisohexadecanoylglycerol (14-methyl-pentadecanoyl, iso-C16) + Glycerol 3-phosphate -> CMP + H+ + Phosphatidylglycerophosphate (14-methylpentadecanoyl, iso-C16) in the cytosol. isohexadecanoyl-CDPdiacylglycerolsn-glycerol-3-phosphate 3-phosphatidyltransferase (EC 2.7.8.5), encoded by WP_001160192.1 or SA65_RS13065.
- H2O + Phosphatidylglycerophosphate (14-methylpentadecanoyl, iso-C16) -> Phosphatidylglycerol (14-methylpentadecanoyl, iso-C16) + phosphate in the cytosol. isohexadecanoyl-Phosphatidylglycerophosphate phosphohydrolase (EC 3.1.3.27), encoded by (WP_000154063.1 or SA65_RS19235) or (WP_000948651.1 or SA65_RS15495).
- CDP-1,2-diisohexadecanoylglycerol (14-methyl-pentadecanoyl, iso-C16) + L-serine -> CMP + H+ + Phosphatidylserine (14-methyl-pentadecanoyl, iso-C16) in the cytosol. isohexadecanoyl-CDPdiacylglycerol-serine O-phosphatidyltransferase (EC 2.7.8.8), encoded by SA65_RS18445.
- H+ + Phosphatidylserine (14-methyl-pentadecanoyl, iso-C16) -> CO2 + Phosphatidylethanolamine (14-methyl-pentadecanoyl, iso-C16) in the cytosol. isohexadecanoyl-phosphatidylserine decarboxylase (EC 4.1.1.65), encoded by SA65_RS22555.
- Glycerol 3-phosphate + fa11coa, Iso-C17:0 CoA Isoheptadecanoyl-CoA -> 1-isoheptadecanoyl-sn-glycerol 3-phosphate (15-methyl-hexadecanoyl, iso-C17) + CoA in the cytosol. isoheptadecanoyl-glycerol-3-phosphate O-acyltransferase (EC 2.3.1.15), encoded by (SA65_RS22100 or WP_001272784.1) or (SA65_RS20350 and SA65_RS11865).
- 1-isoheptadecanoyl-sn-glycerol 3-phosphate (15-methyl-hexadecanoyl, iso-C17) + fa11coa, Iso-C17:0 CoA Isoheptadecanoyl-CoA -> CoA + 1,2-diisoheptadecanoyl-sn-glycerol 3-phosphate (15-methyl-hexadecanoyl, iso-C17) in the cytosol. isoheptadecanoyl-1-acylglycerol-3-phosphate O-acyltransferase (EC 2.3.1.51), encoded by SA65_RS25855 or WP_000965730.1.
- CTP + H+ + 1,2-diisoheptadecanoyl-sn-glycerol 3-phosphate (15-methyl-hexadecanoyl, iso-C17) -> CDP-1,2-diisoheptadecanoylglycerol (15-methyl-hexadecanoyl, iso-C17) + Diphosphate in the cytosol. isoheptadecanoyl-phosphatidate cytidylyltransferase (EC 2.7.7.41), encoded by SA65_RS27270 or WP_000922422.1.
- CDP-1,2-diisoheptadecanoylglycerol (15-methyl-hexadecanoyl, iso-C17) + Glycerol 3-phosphate -> CMP + H+ + Phosphatidylglycerophosphate (15-methyl-hexadecanoyl, iso-C17) in the cytosol. isoheptadecanoyl-CDPdiacylglycerolsn-glycerol-3-phosphate 3-phosphatidyltransferase (EC 2.7.8.5), encoded by WP_001160192.1 or SA65_RS13065.
- H2O + Phosphatidylglycerophosphate (15-methyl-hexadecanoyl, iso-C17) -> Phosphatidylglycerol (15-methyl-hexadecanoyl, iso-C17) + phosphate in the cytosol. isoheptadecanoyl-Phosphatidylglycerophosphate phosphohydrolase (EC 3.1.3.27), encoded by (SA65_RS19235 or WP_000154063.1) or (WP_000948651.1 or SA65_RS15495).
- CDP-1,2-diisoheptadecanoylglycerol (15-methyl-hexadecanoyl, iso-C17) + L-serine -> CMP + H+ + Phosphatidylserine (15-methyl-hexadecanoyl, iso-C17) in the cytosol. isoheptadecanoyl-CDPdiacylglycerol-serine O-phosphatidyltransferase (EC 2.7.8.8), encoded by SA65_RS18445.
- H+ + Phosphatidylserine (15-methyl-hexadecanoyl, iso-C17) -> CO2 + Phosphatidylethanolamine (15-methyl-hexadecanoyl, iso-C17) in the cytosol. isoheptadecanoyl-phosphatidylserine decarboxylase (EC 4.1.1.65), encoded by SA65_RS22555.
- Glycerol 3-phosphate + NAD+ <-> Dihydroxyacetone phosphate + H+ + NADH in the cytosol. Glycerol-3-Phosphate Dehydrogenase (NAD) (EC 1.1.1.94), encoded by SA65_RS14480 or SA65_RS14480.
- Dihydroxyacetone phosphate + H2O -> glycerone + phosphate in the cytosol. Alkaline Phosphatase (EC 3.1.3.1), encoded by WP_000985574.1 or WP_000217910.1.
- Acyl coenzyme A + Dihydroxyacetone phosphate <-> 1-acylglycerone 3-phosphate(2-) + CoA + H+ in the cytosol. Acyl-CoA:glycerone-phosphate O-acyltransferase, encoded by SA65_RS21830 or WP_001122767.1.
- Glycerol 3-phosphate + NADP+ -> Dihydroxyacetone phosphate + H+ + NADPH in the cytosol. glycerol-3-phosphate dehydrogenase (NADP) (EC 1.1.1.94), encoded by SA65_RS14480 or SA65_RS14480.
- Glycerol 3-phosphate + Ubiquinone-8 -> Dihydroxyacetone phosphate + Ubiquinol-8 in the cytosol. glycerol-3-phosphate dehydrogenase (ubiquinone-8) (EC 1.1.99.5), encoded by WP_000448178.1.
- Glycerol 3-phosphate + Menaquinone 8 -> Dihydroxyacetone phosphate + Menaquinol 8 in the cytosol. glycerol-3-phosphate dehydrogenase (menaquinone-8) (EC 1.1.99.5), encoded by SA65_RS13640 or (SA65_RS12060 and (SA65_RS12055 or WP_000667161.1)).
- 2-Demethylmenaquinone 8 + Glycerol 3-phosphate -> 2-Demethylmenaquinol 8 + Dihydroxyacetone phosphate in the cytosol. glycerol-3-phosphate dehydrogenase (demethylmenaquinone-8) (EC 1.1.99.5), encoded by SA65_RS13640 or (SA65_RS12060 and (SA65_RS12055 or WP_000667161.1)).
- FAD + Glycerol 3-phosphate -> Dihydroxyacetone phosphate + FADH2 in the cytosol. glycerol 3 phosphate dehydrogenase FAD irreversible, encoded by (WP_000667161.1 or SA65_RS12055) or SA65_RS13640 or SA65_RS12060 or WP_000448178.1.
- CDP-1,2-ditetradecanoylglycerol + L-serine -> CMP + H+ + phosphatidylserine (ditetradecanoyl, n-C14:0) in the cytosol. Phosphatidylserine syntase (n-C14:0) (EC 2.7.8.8), encoded by SA65_RS18445.
- H+ + phosphatidylserine (ditetradecanoyl, n-C14:0) -> CO2 + phosphatidylethanolamine (ditetradecanoyl, n-C14:0) in the cytosol. Phosphatidylserine decarboxylase (n-C14:0) (EC 4.1.1.65), encoded by SA65_RS22555.
- N-Acyl-L-amino acid + H2O <-> R total + H+ + L-2-Amino acid in the cytosol. N-Acyl-L-amino-acid amidohydrolase, encoded by WP_001277822.1.
- 1-Alkyl-2-acetyl-sn-glycerol + CDPcholine <-> 2-Acetyl-1-alkyl-sn-glycero-3-phosphocholine + CMP + H+ in the cytosol. CDP-choline:1-alkyl-2-acetylglycerol cholinephosphotransferase, encoded by WP_000052221.1.
- ATP + CoA + Pimelate -> AMP + Pimeloyl-CoA + Diphosphate in the cytosol. 6-carboxyhexanoate-CoA ligase (EC 6.2.1.14), no gene assigned.
- 1,2-Diacyl-sn-glycerol (didodecanoyl, n-C12:0) + ATP -> ADP + H+ + 1,2-didodecanoyl-sn-glycerol 3-phosphate in the cytosol. diacylglycerol kinase (n-C12:0) (EC 2.7.1.107), encoded by WP_000002900.1 or SA65_RS22105.
- 1,2-Diacyl-sn-glycerol (ditetradecanoyl, n-C14:0) + ATP -> ADP + H+ + 1,2-ditetradecanoyl-sn-glycerol 3-phosphate in the cytosol. diacylglycerol kinase (n-C14:0) (EC 2.7.1.107), encoded by WP_000002900.1 or SA65_RS22105.
- 1,2-Diacyl-sn-glycerol (ditetradec-7-enoyl, n-C14:1) + ATP -> ADP + H+ + 1,2-ditetradec-7-enoyl-sn-glycerol 3-phosphate in the cytosol. diacylglycerol kinase (n-C14:1) (EC 2.7.1.107), encoded by SA65_RS22105 or WP_000002900.1.
- 1,2-Diacyl-sn-glycerol (dihexadecanoyl, n-C16:0) + ATP -> ADP + H+ + 1,2-dihexadecanoyl-sn-glycerol 3-phosphate in the cytosol. diacylglycerol kinase (n-C16:0) (EC 2.7.1.107), encoded by SA65_RS22105 or WP_000002900.1.
- 1,2-Diacyl-sn-glycerol (dihexadec-9-enoyl, n-C16:1) + ATP -> ADP + H+ + 1,2-dihexadec-9-enoyl-sn-glycerol 3-phosphate in the cytosol. diacylglycerol kinase (n-C16:1) (EC 2.7.1.107), encoded by SA65_RS22105 or WP_000002900.1.
- 1,2-Diacyl-sn-glycerol (dioctadecanoyl, n-C18:0) + ATP -> ADP + H+ + 1,2-dioctadecanoyl-sn-glycerol 3-phosphate in the cytosol. diacylglycerol kinase (n-C18:0) (EC 2.7.1.107), encoded by WP_000002900.1 or SA65_RS22105.
- 1,2-Diacyl-sn-glycerol (dioctadec-11-enoyl, n-C18:1) + ATP -> ADP + H+ + 1,2-dioctadec-11-enoyl-sn-glycerol 3-phosphate in the cytosol. diacylglycerol kinase (n-C18:1) (EC 2.7.1.107), encoded by SA65_RS22105 or WP_000002900.1.
- (2-Aminoethyl)phosphonate + CTP + H+ -> CMP-2-aminoethylphosphonate + Diphosphate in the cytosol. Ethanolamine-Phosphate Cytidylyltransferase (EC 2.7.7.14), encoded by SA65_RS10660.
- sn-Glycero-3-phosphocholine + H2O -> Choline + Glycerol 3-phosphate + H+ in the cytosol. Glycerophosphodiester Phosphodiesterase (Glycerophosphocholine) (EC 3.1.4.2, 3.1.4.46), encoded by (SA65_RS13770 or WP_000073548.1 or WP_000858952.1) or SA65_RS12070.
- Choline + NADP+ <-> betaine aldehyde + H+ + NADPH in the cytosol. Choline dehydrogenase (NADP), encoded by SA65_RS16225 or WP_000152567.1 or SA65_RS23215 or SA65_RS15305 or WP_000864936.1.
- cholesterol + Phosphatidylcholine -> lysophosphatidylcholine + cholesterol ester in the cytosol. Phosphatidylcholine:Sterol O-Acyltransferase (EC 2.3.1.43), encoded by WP_000118931.1 or SA65_RS27050.
- 2-Acyl-Sn-Glycero-3-Phosphocholine <-> lysophosphatidylcholine in the cytosol. Lysolecithin 2,3-acylmutase, encoded by SA65_RS11480 or WP_000071169.1.
- 1,2-Dianteisoheptadecanoyl-sn-glycerol + ATP -> ADP + H+ + 1,2-dianteisoheptadecanoyl-sn-glycerol 3-phosphate (14-methyl-hexadecanoyl, anteiso-C17) in the cytosol. anteisoheptadecanoyl-Diacylglycerol kinase (EC 2.7.1.107), encoded by SA65_RS22105 or WP_000002900.1.
- 1,2-Dianteisopentadecanoyl-sn-glycerol + ATP -> ADP + H+ + 1,2-dianteisopentadecanoyl-sn-glycerol 3-phosphate (12-methyl-tetradecanoyl, anteiso-C15) in the cytosol. anteisopentadecanoyl-Diacylglycerol kinase (EC 2.7.1.107), encoded by SA65_RS22105 or WP_000002900.1.
- 1,2-Diisoheptadecanoyl-sn-glycerol + ATP -> ADP + H+ + 1,2-diisoheptadecanoyl-sn-glycerol 3-phosphate (15-methyl-hexadecanoyl, iso-C17) in the cytosol. isoheptadecanoyl-Diacylglycerol kinase (EC 2.7.1.107), encoded by SA65_RS22105 or WP_000002900.1.
- 1,2-Diisohexadecanoyl-sn-glycerol + ATP -> ADP + H+ + 1,2-diisohexadecanoyl-sn-glycerol 3-phosphate (14-methyl-pentadecanoyl, iso-C16) in the cytosol. isohexadecanoyl-Diacylglycerol kinase (EC 2.7.1.107), encoded by SA65_RS22105 or WP_000002900.1.
- 1,2-Diisopentadecanoyl-sn-glycerol + ATP -> ADP + H+ + 1,2-diisopentadecanoyl-sn-glycerol 3-phosphate (13-methyl-tetradecanoyl, iso-C15) in the cytosol. isopentadecanoyl-Diacylglycerol kinase (EC 2.7.1.107), encoded by SA65_RS22105 or WP_000002900.1.
- 1,2-Diisotetradecanoyl-sn-glycerol + ATP -> ADP + H+ + 1,2-diisotetradecanoyl-sn-glycerol 3-phosphate (12-methyl-tridecanoyl, iso-C14) in the cytosol. isotetradecanoyl-Diacylglycerol kinase (EC 2.7.1.107), encoded by WP_000002900.1 or SA65_RS22105.
- 1-Acyl-sn-glycero-3-phosphoethanolamine (n-C12:0) + H2O -> laurate + sn-Glycero-3-phosphoethanolamine + H+ in the cytosol. Lysophospholipase L1 (2-acylglycerophosphoethanolamine, n-C12:0) (EC 3.1.1.5), encoded by SA65_RS26390 or WP_000487685.1.
- sn-Glycero-3-phosphoethanolamine + H2O -> Ethanolamine + Glycerol 3-phosphate + H+ in the cytosol. Glycerophosphodiester phosphodiesterase (Glycerophosphoethanolamine) (EC 3.1.4.46), encoded by (WP_000858952.1 or WP_000073548.1 or SA65_RS13770) or SA65_RS12070.
- 1-Acyl-sn-glycero-3-phosphoethanolamine (n-C14:0) + H2O -> sn-Glycero-3-phosphoethanolamine + H+ + tetradecanoate (n-C14:0) in the cytosol. Lysophospholipase L1 (2-acylglycerophosphoethanolamine, n-C14:0) (EC 3.1.1.5), encoded by SA65_RS26390 or WP_000487685.1.
- 1-Acyl-sn-glycero-3-phosphoethanolamine (n-C14:1) + H2O -> sn-Glycero-3-phosphoethanolamine + H+ + tetradecenoate (n-C14:1) in the cytosol. Lysophospholipase L1 (2-acylglycerophosphoethanolamine, n-C14:1) (EC 3.1.1.5), encoded by WP_000487685.1 or SA65_RS26390.
- 1-Acyl-sn-glycero-3-phosphoethanolamine (n-C16:0) + H2O -> sn-Glycero-3-phosphoethanolamine + H+ + Hexadecanoate (n-C16:0) in the cytosol. Lysophospholipase L1 (2-acylglycerophosphoethanolamine, n-C16:0) (EC 3.1.1.5), encoded by WP_000487685.1 or SA65_RS26390.
- 1-Acyl-sn-glycero-3-phosphoethanolamine (n-C16:1) + H2O -> sn-Glycero-3-phosphoethanolamine + H+ + Hexadecenoate (n-C16:1) in the cytosol. Lysophospholipase L1 (2-acylglycerophosphoethanolamine, n-C16:1) (EC 3.1.1.5), encoded by SA65_RS26390 or WP_000487685.1.
- 1-Acyl-sn-glycero-3-phosphoethanolamine (n-C18:0) + H2O -> sn-Glycero-3-phosphoethanolamine + H+ + octadecanoate (n-C18:0) in the cytosol. Lysophospholipase L1 (2-acylglycerophosphoethanolamine, n-C18:0) (EC 3.1.1.5), encoded by SA65_RS26390 or WP_000487685.1.
- 1-Acyl-sn-glycero-3-phosphoethanolamine (n-C18:1) + H2O -> sn-Glycero-3-phosphoethanolamine + H+ + octadecenoate (n-C18:1) in the cytosol. Lysophospholipase L1 (2-acylglycerophosphoethanolamine, n-C18:1) (EC 3.1.1.5), encoded by WP_000487685.1 or SA65_RS26390.
- 1-Acyl-sn-glycero-3-phosphoglycerol (n-C12:0) + H2O -> laurate + Glycerophosphoglycerol + H+ in the cytosol. Lysophospholipase L1 (2-acylglycerophosphoglycerol, n-C12:0) (EC 3.1.1.5), encoded by WP_000487685.1 or SA65_RS26390.
- Glycerophosphoglycerol + H2O -> Glycerol 3-phosphate + Glycerol + H+ in the cytosol. Glycerophosphodiester phosphodiesterase (Glycerophosphoglycerol) (EC 3.1.4.46), encoded by (WP_000073548.1 or WP_000858952.1 or SA65_RS13770) or SA65_RS12070.
- 1-Acyl-sn-glycero-3-phosphoglycerol (n-C14:0) + H2O -> Glycerophosphoglycerol + H+ + tetradecanoate (n-C14:0) in the cytosol. Lysophospholipase L1 (2-acylglycerophosphoglycerol, n-C14:0) (EC 3.1.1.5), encoded by WP_000487685.1 or SA65_RS26390.
- 1-Acyl-sn-glycero-3-phosphoglycerol (n-C14:1) + H2O -> Glycerophosphoglycerol + H+ + tetradecenoate (n-C14:1) in the cytosol. Lysophospholipase L1 (2-acylglycerophosphoglycerol, n-C14:1) (EC 3.1.1.5), encoded by SA65_RS26390 or WP_000487685.1.
- 1-Acyl-sn-glycero-3-phosphoglycerol (n-C16:0) + H2O -> Glycerophosphoglycerol + H+ + Hexadecanoate (n-C16:0) in the cytosol. Lysophospholipase L1 (2-acylglycerophosphoglycerol, n-C16:0) (EC 3.1.1.5), encoded by WP_000487685.1 or SA65_RS26390.
- 1-Acyl-sn-glycero-3-phosphoglycerol (n-C16:1) + H2O -> Glycerophosphoglycerol + H+ + Hexadecenoate (n-C16:1) in the cytosol. Lysophospholipase L1 (2-acylglycerophosphoglycerol, n-C16:1) (EC 3.1.1.5), encoded by WP_000487685.1 or SA65_RS26390.
- 1-Acyl-sn-glycero-3-phosphoglycerol (n-C18:0) + H2O -> Glycerophosphoglycerol + H+ + octadecanoate (n-C18:0) in the cytosol. Lysophospholipase L1 (2-acylglycerophosphoglycerol, n-C18:0) (EC 3.1.1.5), encoded by SA65_RS26390 or WP_000487685.1.
- 1-Acyl-sn-glycero-3-phosphoglycerol (n-C18:1) + H2O -> Glycerophosphoglycerol + H+ + octadecenoate (n-C18:1) in the cytosol. Lysophospholipase L1 (2-acylglycerophosphoglycerol, n-C18:1) (EC 3.1.1.5), encoded by SA65_RS26390 or WP_000487685.1.
- 2-dodecanoyl-sn-glycerol 3-phosphate + H2O -> laurate + Glycerol 3-phosphate + 2 H+ in the cytosol. Lysophospholipase L2 (2-acylglycerophosphotidate, n-C12:0) (EC 3.1.1.5), encoded by WP_000487685.1 or SA65_RS26390.
- 2-tetradecanoyl-sn-glycerol 3-phosphate + H2O -> Glycerol 3-phosphate + 2 H+ + tetradecanoate (n-C14:0) in the cytosol. Lysophospholipase L2 (2-acylglycerophosphotidate, n-C14:0) (EC 3.1.1.5), encoded by WP_000487685.1 or SA65_RS26390.
- 2-tetradec-7-enoyl-sn-glycerol 3-phosphate + H2O -> Glycerol 3-phosphate + 2 H+ + tetradecenoate (n-C14:1) in the cytosol. Lysophospholipase L2 (2-acylglycerophosphotidate, n-C14:1) (EC 3.1.1.5), encoded by WP_000487685.1 or SA65_RS26390.
- 2-hexadecanoyl-sn-glycerol 3-phosphate + H2O -> Glycerol 3-phosphate + 2 H+ + Hexadecanoate (n-C16:0) in the cytosol. Lysophospholipase L2 (2-acylglycerophosphotidate, n-C16:0) (EC 3.1.1.5), encoded by SA65_RS26390 or WP_000487685.1.
- 2-hexadec-9-enoyl-sn-glycerol 3-phosphate + H2O -> Glycerol 3-phosphate + 2 H+ + Hexadecenoate (n-C16:1) in the cytosol. Lysophospholipase L2 (2-acylglycerophosphotidate, n-C16:1) (EC 3.1.1.5), encoded by WP_000487685.1 or SA65_RS26390.
- 2-octadecanoyl-sn-glycerol 3-phosphate + H2O -> Glycerol 3-phosphate + 2 H+ + octadecanoate (n-C18:0) in the cytosol. Lysophospholipase L2 (2-acylglycerophosphotidate, n-C18:0) (EC 3.1.1.5), encoded by SA65_RS26390 or WP_000487685.1.
- 2-octadec-11-enoyl-sn-glycerol 3-phosphate + H2O -> Glycerol 3-phosphate + 2 H+ + octadecenoate (n-C18:1) in the cytosol. Lysophospholipase L2 (2-acylglycerophosphotidate, n-C18:1) (EC 3.1.1.5), encoded by WP_000487685.1 or SA65_RS26390.
- 2-Acyl-sn-glycero-3-phosphoethanolamine (n-C12:0) + H2O -> laurate + sn-Glycero-3-phosphoethanolamine + H+ in the cytosol. Lysophospholipase L2 (2-acylglycerophosphoethanolamine, n-C12:0) (EC 3.1.1.5), encoded by SA65_RS26390 or WP_000487685.1.
- 2-Acyl-sn-glycero-3-phosphoethanolamine (n-C14:0) + H2O -> sn-Glycero-3-phosphoethanolamine + H+ + tetradecanoate (n-C14:0) in the cytosol. Lysophospholipase L2 (2-acylglycerophosphoethanolamine, n-C14:0) (EC 3.1.1.5), encoded by SA65_RS26390 or WP_000487685.1.
- 2-Acyl-sn-glycero-3-phosphoethanolamine (n-C14:1) + H2O -> sn-Glycero-3-phosphoethanolamine + H+ + tetradecenoate (n-C14:1) in the cytosol. Lysophospholipase L2 (2-acylglycerophosphoethanolamine, n-C14:1) (EC 3.1.1.5), encoded by SA65_RS26390 or WP_000487685.1.
- 2-Acyl-sn-glycero-3-phosphoethanolamine (n-C16:0) + H2O -> sn-Glycero-3-phosphoethanolamine + H+ + Hexadecanoate (n-C16:0) in the cytosol. Lysophospholipase L2 (2-acylglycerophosphoethanolamine, n-C16:0) (EC 3.1.1.5), encoded by SA65_RS26390 or WP_000487685.1.
- 2-Acyl-sn-glycero-3-phosphoethanolamine (n-C16:1) + H2O -> sn-Glycero-3-phosphoethanolamine + H+ + Hexadecenoate (n-C16:1) in the cytosol. Lysophospholipase L2 (2-acylglycerophosphoethanolamine, n-C16:1) (EC 3.1.1.5), encoded by WP_000487685.1 or SA65_RS26390.
- 2-Acyl-sn-glycero-3-phosphoethanolamine (n-C18:0) + H2O -> sn-Glycero-3-phosphoethanolamine + H+ + octadecanoate (n-C18:0) in the cytosol. Lysophospholipase L2 (2-acylglycerophosphoethanolamine, n-C18:0) (EC 3.1.1.5), encoded by WP_000487685.1 or SA65_RS26390.
- 2-Acyl-sn-glycero-3-phosphoethanolamine (n-C18:1) + H2O -> sn-Glycero-3-phosphoethanolamine + H+ + octadecenoate (n-C18:1) in the cytosol. Lysophospholipase L2 (2-acylglycerophosphoethanolamine, n-C18:1) (EC 3.1.1.5), encoded by WP_000487685.1 or SA65_RS26390.
- 2-Acyl-sn-glycero-3-phosphoglycerol (n-C12:0) + H2O -> laurate + Glycerophosphoglycerol + H+ in the cytosol. Lysophospholipase L2 (2-acylglycerophosphoglycerol, n-C12:0) (EC 3.1.1.5), encoded by SA65_RS26390 or WP_000487685.1.
- 2-Acyl-sn-glycero-3-phosphoglycerol (n-C14:0) + H2O -> Glycerophosphoglycerol + H+ + tetradecanoate (n-C14:0) in the cytosol. Lysophospholipase L2 (2-acylglycerophosphoglycerol, n-C14:0) (EC 3.1.1.5), encoded by SA65_RS26390 or WP_000487685.1.
- 2-Acyl-sn-glycero-3-phosphoglycerol (n-C14:1) + H2O -> Glycerophosphoglycerol + H+ + tetradecenoate (n-C14:1) in the cytosol. Lysophospholipase L2 (2-acylglycerophosphoglycerol, n-C14:1) (EC 3.1.1.5), encoded by SA65_RS26390 or WP_000487685.1.
- 2-Acyl-sn-glycero-3-phosphoglycerol (n-C16:0) + H2O -> Glycerophosphoglycerol + H+ + Hexadecanoate (n-C16:0) in the cytosol. Lysophospholipase L2 (2-acylglycerophosphoglycerol, n-C16:0) (EC 3.1.1.5), encoded by WP_000487685.1 or SA65_RS26390.
- 2-Acyl-sn-glycero-3-phosphoglycerol (n-C16:1) + H2O -> Glycerophosphoglycerol + H+ + Hexadecenoate (n-C16:1) in the cytosol. Lysophospholipase L2 (2-acylglycerophosphoglycerol, n-C16:1) (EC 3.1.1.5), encoded by WP_000487685.1 or SA65_RS26390.
- 2-Acyl-sn-glycero-3-phosphoglycerol (n-C18:0) + H2O -> Glycerophosphoglycerol + H+ + octadecanoate (n-C18:0) in the cytosol. Lysophospholipase L2 (2-acylglycerophosphoglycerol, n-C18:0) (EC 3.1.1.5), encoded by SA65_RS26390 or WP_000487685.1.
- 2-Acyl-sn-glycero-3-phosphoglycerol (n-C18:1) + H2O -> Glycerophosphoglycerol + H+ + octadecenoate (n-C18:1) in the cytosol. Lysophospholipase L2 (2-acylglycerophosphoglycerol, n-C18:1) (EC 3.1.1.5), encoded by SA65_RS26390 or WP_000487685.1.
- H2O + Serine phosphoethanolamine <-> O-phosphonatoethanaminium(1-) + H+ + L-serine in the cytosol. Serine-phosphoethanolamine ethanolaminephosphohydrolase, encoded by SA65_RS25905.
- CTP + O-phosphonatoethanaminium(1-) + H+ -> CDP-ethanolamine(1-) + Diphosphate in the cytosol. Phosphoethanolamine Cytidyltransferase (EC 2.7.7.14), encoded by SA65_RS10660.
- 1-alkyl 2-acylglycerol + CDP-ethanolamine(1-) + H+ -> 1-alkyl 2-acylglycerol 3-phosphoethanolamine + CMP + H2O in the cytosol. Alkyl Acylglycerol Phosphoethanolamine Transferase, encoded by WP_000964138.1 or SA65_RS09765.
- S-Adenosyl-L-methionine + O-phosphonatoethanaminium(1-) <-> N-methylethanolaminium phosphate(1-) + S-Adenosyl-L-homocysteine + H+ in the cytosol. S-Adenosyl-L-Methionine:Ethanolamine-Phosphate N-Methyltransferase (EC 2.1.1.103), encoded by WP_000138962.1.
- N-methylethanolaminium phosphate(1-) + CTP + H+ <-> CDP-N-methylethanolamine + Diphosphate in the cytosol. CTP:N-methylethanolamine-phosphate cytidylyltransferase, encoded by WP_000741640.1 or SA65_RS07100.